AGORA 1.03 Bacteroides plebeius M12, DSM 17135: Purine synthesis
Organism: Bacteroides plebeius M12, DSM 17135
12 reactions and 11 genes.

- N6-(1,2-Dicarboxyethyl)-AMP ⇌ AMP + Fumarate in the cytosol. adenylsuccinate lyase (EC 4.3.2.2), encoded by 484018.6.peg.3343.
- (S)-2-[5-Amino-1-(5-phospho-D-ribosyl)imidazole-4-carboxamido]succinate ⇌ 5-Amino-1-(5-Phospho-D-ribosyl)imidazole-4-carboxamide + Fumarate in the cytosol. adenylosuccinate lyase (EC 4.3.2.2), encoded by 484018.6.peg.3343.
- 10-Formyltetrahydrofolate + 5-Amino-1-(5-Phospho-D-ribosyl)imidazole-4-carboxamide ⇌ 5-Formamido-1-(5-phospho-D-ribosyl)imidazole-4-carboxamide + 5,6,7,8-Tetrahydrofolate in the cytosol. Phosphoribosylaminoimidazolecarboxamide Formyltransferase (EC 2.1.2.3), encoded by 484018.6.peg.2217 or 484018.6.peg.2220.
- H2O + IMP ⇌ 5-Formamido-1-(5-phospho-D-ribosyl)imidazole-4-carboxamide in the cytosol. IMP Cyclohydrolase (EC 2.1.2.3, 3.5.4.10), encoded by 484018.6.peg.2220.
- L-glutamine + H2O + 5-Phospho-alpha-D-ribose 1-diphosphate → L-glutamate(1-) + Diphosphate + 5-Phospho-beta-D-ribosylamine in the cytosol. Glutamine Phosphoribosyldiphosphate Amidotransferase (EC 2.4.2.14), encoded by 484018.6.peg.1933 or 484018.6.peg.2702.
- ATP + Glycine + 5-Phospho-beta-D-ribosylamine → ADP + N1-(5-Phospho-D-ribosyl)glycinamide + H+ + phosphate in the cytosol. phosphoribosylglycinamide synthetase, encoded by 484018.6.peg.1274.
- 10-Formyltetrahydrofolate + N1-(5-Phospho-D-ribosyl)glycinamide → N2-Formyl-N1-(5-phospho-D-ribosyl)glycinamide + H+ + 5,6,7,8-Tetrahydrofolate in the cytosol. phosphoribosylglycinamide formyltransferase, irreversible, encoded by 484018.6.peg.2527.
- ATP + N2-Formyl-N1-(5-phospho-D-ribosyl)glycinamide + L-glutamine + H2O → ADP + 2-(Formamido)-N1-(5-phospho-D-ribosyl)acetamidine + L-glutamate(1-) + H+ + phosphate in the cytosol. Phosphoribosylformylglycinamidine Synthase (EC 6.3.5.3), encoded by 484018.6.peg.2915.
- ATP + 2-(Formamido)-N1-(5-phospho-D-ribosyl)acetamidine → ADP + 5-amino-1-(5-phospho-D-ribosyl)imidazole + 2 H+ + phosphate in the cytosol. phosphoribosylaminoimidazole synthase (EC 6.3.3.1), encoded by 484018.6.peg.2810.
- 5-amino-1-(5-phospho-D-ribosyl)imidazole + ATP + Bicarbonate → 5-amino-1-(5-phospho-D-ribosyl)imidazole-4-carboxylate + ADP + H+ + phosphate in the cytosol. Phosphoribosylaminoimidazole carboxylase, encoded by 484018.6.peg.3292.
- 5-amino-1-(5-phospho-D-ribosyl)imidazole-4-carboxylate + L-aspartate(1-) + ATP → (S)-2-[5-Amino-1-(5-phospho-D-ribosyl)imidazole-4-carboxamido]succinate + ADP + H+ + phosphate in the cytosol. phosphoribosylaminoimidazolesuccinocarboxamide synthase (EC 6.3.2.6), encoded by 484018.6.peg.2374.
- ATP + Formate + N1-(5-Phospho-D-ribosyl)glycinamide → ADP + N2-Formyl-N1-(5-phospho-D-ribosyl)glycinamide + H+ + phosphate in the cytosol. GAR transformylase-T (EC 2.1.2, 2.1.2.-), encoded by 484018.6.peg.2527.

Genes: 484018.6.peg.3343, 484018.6.peg.2217, 484018.6.peg.2220, 484018.6.peg.3292, 484018.6.peg.2527, 484018.6.peg.1933, 484018.6.peg.2702, 484018.6.peg.1274, 484018.6.peg.2810, 484018.6.peg.2374, 484018.6.peg.2915